AGORA2 Cutibacterium acnes HL110PA4: Glycine, serine, alanine, and threonine metabolism
Organism: Cutibacterium acnes HL110PA4
16 reactions and 25 genes.

- L-aspartate + ATP -> 4-Phospho-L-aspartate + ADP in the cytosol. aspartate kinase, irreversible, encoded by 765080.3.367.peg.
- L-Aspartate 4-semialdehyde + NADP+ + phosphate <-> 4-Phospho-L-aspartate + H+ + NADPH in the cytosol. aspartate-semialdehyde dehydrogenase (EC 1.2.1.11), encoded by 765080.3.1491_2.peg. MetaNetX MNXR832.
- Choline + NAD+ -> betaine aldehyde + H+ + NADH in the cytosol. choline dehydrogenase (EC 1.1.1.-, 1.1.1.1), encoded by WP_032499880.1 or WP_002521768.1 or HMPREF9578_RS07980 or HMPREF9578_RS05575. Rhea 33054; KEGG R08557; MetaNetX MNXR96697.
- L-homoserine + NAD+ <-> L-Aspartate 4-semialdehyde + H+ + NADH in the cytosol. homoserine dehydrogenase (NADH) (EC 1.1.1.3), encoded by 765080.3.458.peg. MetaNetX MNXR3044.
- L-homoserine + NADP+ <-> L-Aspartate 4-semialdehyde + H+ + NADPH in the cytosol. homoserine dehydrogenase (NADPH) (EC 1.1.1.3), encoded by 765080.3.458.peg. MetaNetX MNXR3045.
- ATP + L-homoserine -> ADP + H+ + O-phosphonato-L-homoserine(2-) in the cytosol. homoserine kinase (EC 2.7.1.39), encoded by 765080.3.460_6.peg. Rhea 13988; KEGG R01771; MetaNetX MNXR100737.
- H2O + O-phosphonato-L-homoserine(2-) -> phosphate + L-threonine in the cytosol. Threonine Synthase (EC 4.2.3.1), encoded by 765080.3.459.peg. KEGG R01466; MetaNetX MNXR104846.
- NAD+ + L-threonine -> L-2-amino-3-oxobutanoic acid + H+ + NADH in the cytosol. L-threonine dehydrogenase (EC 1.1.1.103), encoded by 765080.3.1999.peg. MetaNetX MNXR69968.
- Acetyl-CoA + Glycine <-> L-2-amino-3-oxobutanoic acid + CoA in the cytosol. glycine C-acetyltransferase (EC 2.3.1.29), encoded by 765080.3.1998_4.peg. MetaNetX MNXR69171.
- 3-Phospho-D-glycerate + NAD+ <-> 3-phosphonatooxypyruvate(3-) + H+ + NADH in the cytosol. 3-Phospho-D-glycerateNAD+ 2-oxidoreductase (EC 1.1.1.95), encoded by 765080.3.1113.peg or 765080.3.1616.peg or 765080.3.425.peg or 765080.3.444.peg. MetaNetX MNXR4184.
- 3-phosphonatooxypyruvate(3-) + L-glutamate -> 2-Oxoglutarate + O-Phospho-L-serine in the cytosol. Phosphoserine Transaminase (EC 2.6.1.52), encoded by 765080.3.74_2.peg. Rhea 14332; KEGG R04173; MetaNetX MNXR103225.
- H2O + O-Phospho-L-serine -> phosphate + L-serine in the cytosol. Phosphoserine Phosphatase (L-Serine) (EC 3.1.3.3), encoded by 765080.3.194_4.peg. Rhea 21211; KEGG R00582; MetaNetX MNXR103260.
- L-serine + 5,6,7,8-Tetrahydrofolate <-> Glycine + H2O + 5,10-Methylenetetrahydrofolate in the cytosol. Glycine Hydroxymethyltransferase, Reversible (EC 2.1.2.1), encoded by 765080.3.1637.peg. Rhea 15484; KEGG R00945; MetaNetX MNXR100142.
- Glycine + H+ + Lipoylprotein -> S-Aminomethyldihydrolipoylprotein + CO2 in the cytosol. glycine-cleavage complex (EC 1.4.4.2), encoded by HMPREF9578_RS06620. MetaNetX MNXR55549.
- S-Aminomethyldihydrolipoylprotein + 5,6,7,8-Tetrahydrofolate -> Dihydrolipolprotein + 5,10-Methylenetetrahydrofolate + Ammonium in the cytosol. glycine cleavage complex (EC 2.1.2.10), encoded by (HMPREF9578_RS06630 and (HMPREF9578_RS08030 or HMPREF9578_RS06625)) or (HMPREF9578_RS01235 or WP_002514751.1). MetaNetX MNXR82977.
- Dihydrolipolprotein + NAD+ -> H+ + Lipoylprotein + NADH in the cytosol. glycine-cleavage complex (EC 1.8.1.4), encoded by HMPREF9578_RS01105 or ((HMPREF9578_RS06625 or HMPREF9578_RS08030) and HMPREF9578_RS06620) or (unknown gene and (HMPREF9578_RS08030 or HMPREF9578_RS06625) and unknown gene). MetaNetX MNXR2572.